Coenzyme F430 Biosynthesis in an organism or community that the file does not name
Subsystem of 2015_09_22 (marichards/methanococcus), a genome-scale metabolic model of an organism or community that the file does not name. It holds 5 reactions.

reaction | equation | compartment | EC | gene rule | PMID
rxn10508[c0]: coenzyme F430 precursor synthase 1 (aminase) | 2 H2O + 2 ATP + 2 L-Glutamine + Precorrin 2 + Ni2+ ⇌ 4 H+ + 2 Phosphate + 2 ADP + 2 L-Glutamate + coenzyme F390 precursor 1 | cytosol | - | - | -
rxn10509[c0]: coenzyme F430 precursor synthase 2 (reduction) | 2 H+ + NADH + coenzyme F390 precursor 1 ⇌ NAD + Dihydrocorphinate[c0] | cytosol | - | - | -
rxn10510[c0]: coenzyme F430 precursor synthase 3 (reduction) | H+ + NADH + Dihydrocorphinate[c0] ⇌ NAD + Tetrahydrocorphinate[c0] | cytosol | - | - | -
rxn10511[c0]: coenzyme F430 precursor synthase 4 (cyclization) | Tetrahydrocorphinate[c0] ⇌ 15,17-seco-F430-17-acid | cytosol | - | - | -
rxn10512[c0]: coenzyme F430 precursor synthase 5 (cyclization) | H+ + 15,17-seco-F430-17-acid ⇌ H2O + Factor F430 | cytosol | - | - | -